NT5002 (franciscozorrilla/melanie_screen_GEMs): Murein Biosynthesis
Organism: an organism or community that the file does not name
12 reactions and 6 genes.
The model file names no subsystems; reactions are grouped by the subsystem or pathway that their identifiers have in BiGG, VMH, KEGG or MetaCyc, so a group may be only a fragment of its pathway.

1. N-Acetylneuraminate pyruvate-lyase (ACNPLYS), EC 2.5.1.56
   N-Acetyl-D-mannosamine + H2O + Phosphoenolpyruvate => N-Acetylneuraminate + Phosphate  (cytosol)
   Genes: NZ_CP072255_1_1233

2. Murein D,D-carboxypeptidase (murein5p3p) (periplasm) (MDDCP5pp), EC 3.4.16.4
   H2O + Two linked disacharide pentapeptide and tripeptide murein units (uncrosslinked, middle of chain) => D-Alanine + Two linked disacharide tetrapeptide and tripeptide murein units (uncrosslinked, middle of chain)  (periplasm)
   Genes: NZ_CP072255_1_3556

3. Murein polymerizing transglycosylase (MPTG)
   2 Undecaprenyl-diphospho-N-acetylmuramoyl-(N-acetylglucosamine)-L-ala-D-glu-meso-2,6-diaminopimeloyl-D-ala-D-ala [cytosol] => 2 H+ [cytosol] + 2 Undecaprenyl diphosphate [cytosol] + Two linked disacharide pentapeptide murein units (uncrosslinked, middle of chain) [periplasm]
   Genes: NZ_CP072255_1_1536 or NZ_CP072255_1_3189

4. Murein crosslinking transpeptidase 1A:(A2pm->D-ala) (periplasm) (MCTP1App)
   Two linked disacharide pentapeptide murein units (uncrosslinked, middle of chain) => D-Alanine + Two disacharide linked murein units, pentapeptide crosslinked tetrapeptide (A2pm->D-ala) (middle of chain)  (periplasm)
   Genes: NZ_CP072255_1_4021

5. Murein D,D-carboxypeptidase (murein5px4p) (periplasm) (MDDCP1pp), EC 3.4.16.4
   H2O + Two disacharide linked murein units, pentapeptide crosslinked tetrapeptide (A2pm->D-ala) (middle of chain) => D-Alanine + Two disacharide linked murein units, tetrapeptide corsslinked tetrapeptide (A2pm->D-ala) (middle of chain)  (periplasm)
   Genes: NZ_CP072255_1_3556

6. Murein crosslinking transpeptidase 1B:(A2pm->A2pm) (periplasm) (MCTP1Bpp)
   Two linked disacharide pentapeptide murein units (uncrosslinked, middle of chain) => D-Alanyl-D-alanine + Two disacharide linked murein units, pentapeptide corsslinked tripeptide (A2pm->A2pm) (middle of chain)  (periplasm)
   Genes: NZ_CP072255_1_4021

7. Murein L,D-carboxypeptidase (murein5px3p) (periplasm) (MLDCP3App), EC 3.4.17.13
   H2O + Two disacharide linked murein units, pentapeptide corsslinked tripeptide (A2pm->A2pm) (middle of chain) => D-Alanyl-D-alanine + Two disacharide linked murein units, tripeptide crosslinked tripeptide (A2pm->A2pm) (middle of chain)  (periplasm)

8. Murein D,D-carboxypeptidase (murein5p5p) (periplasm) (MDDCP3pp), EC 3.4.16.4
   H2O + Two linked disacharide pentapeptide murein units (uncrosslinked, middle of chain) => D-Alanine + Two linked disacharide pentapeptide and tetrapeptide murein units (uncrosslinked, middle of chain)  (periplasm)
   Genes: NZ_CP072255_1_3556

9. Murein D,D-carboxypeptidase (murein5p4p) (periplasm) (MDDCP4pp), EC 3.4.16.4
   H2O + Two linked disacharide pentapeptide and tetrapeptide murein units (uncrosslinked, middle of chain) => D-Alanine + Two linked disacharide tetrapeptide murein units (uncrosslinked, middle of chain)  (periplasm)
   Genes: NZ_CP072255_1_3556

10. Murein polymerizing transglycosylase 2 (three linked units) (MPTG2)
   Undecaprenyl-diphospho-N-acetylmuramoyl-(N-acetylglucosamine)-L-ala-D-glu-meso-2,6-diaminopimeloyl-D-ala-D-ala [cytosol] + Two linked disacharide pentapeptide murein units (uncrosslinked, middle of chain) [periplasm] => H+ [cytosol] + Undecaprenyl diphosphate [cytosol] + Three linked disacharide pentapeptide murein units (uncrosslinked, middle of chain) [periplasm]
   Genes: NZ_CP072255_1_966

11. Murein crosslinking transpeptidase 1A:(A2pm->D-ala) (periplasm) (MCTP2App)
   Three linked disacharide pentapeptide murein units (uncrosslinked, middle of chain) => 2 D-Alanine + Three disacharide linked murein units (pentapeptide crosslinked tetrapeptide (A2pm->D-ala) tetrapeptide corsslinked tetrapeptide (A2pm->D-ala)) (middle of chain)  (periplasm)
   Genes: NZ_CP072255_1_4021

12. Murein D,D-carboxypeptidase (murein5px4px4p) (periplasm) (MDDCP2pp), EC 3.4.16.4
   H2O + Three disacharide linked murein units (pentapeptide crosslinked tetrapeptide (A2pm->D-ala) tetrapeptide corsslinked tetrapeptide (A2pm->D-ala)) (middle of chain) => D-Alanine + Three disacharide linked murein units (tetrapeptide crosslinked tetrapeptide (A2pm->D-ala) & tetrapeptide corsslinked tetrapeptide (A2pm->D-ala)) (middle of chain)  (periplasm)
   Genes: NZ_CP072255_1_3556